Escherichia coli serotype O:1B/Salmonella enterica serotype O:42 O antigen biosynthesis in an organism or community that the file does not name
Subsystem of GCA_030284685.1 (dienerlab/2026_strain_course), a genome-scale metabolic model of an organism or community that the file does not name. It holds 4 reactions and 2 genes.

1. UDP-N-acetyl-D-glucosamine 2-epimerase (rxn00292_c0), EC 5.1.3.14
   H2O + UDP-N-acetylglucosamine → UDP + N-Acetyl-D-mannosamine  (cytosol)
   Genes: JASUZV010000003_1_1

2. UDP-N-acetyl-D-glucosamine 2-epimerase (rxn00297_c0), EC 5.1.3.14
   UDP-N-acetylglucosamine ⇌ UDP-N-acetyl-D-mannosamine  (cytosol)
   Genes: JASUZV010000003_1_1

3. N-acetyl-D-mannosamine N-acetylmannosaminohydrolase (rxn01953_c0), EC 5.1.3.14
   H2O + UDP-N-acetyl-D-mannosamine → UDP + N-Acetyl-D-mannosamine  (cytosol)
   Genes: JASUZV010000003_1_1

4. UDP-N-acetyl-D-glucosamine:undecaprenyl-phosphate N-acetyl-D-glucosamine phosphotransferase (rxn08040_c0), EC 2.7.8.33
   UDP-N-acetylglucosamine + Undecaprenylphosphate ⇌ UMP + Undecaprenyl diphospho N-acetyl-glucosamine  (cytosol)
   Genes: JASUZV010000011_1_22

Genes: JASUZV010000003_1_1, JASUZV010000011_1_22